Valine, leucine and isoleucine degradation - Novosphingobium sp. P6W
KEGG pathway nov00280
Organism: Novosphingobium sp. P6W (Prokaryotes > Bacteria > Alphaproteobacteria > Novosphingobium)
Genes are placed on KEGG's reference pathway by orthology. The organism may not use every step.
Only part of this genome's gene assignments is listed here.
Class: Metabolism > Amino acid metabolism

Propanoyl-CoA metabolism, propanoyl-CoA => succinyl-CoA (module M00741, complete in this genome)
(1) Propanoyl-CoA => (S)-Methylmalonyl-CoA. ATP + Propanoyl-CoA + HCO3- <=> ADP + Orthophosphate + (S)-Methylmalonyl-CoA (R01859, EC 6.4.1.3). Catalysed by propionyl-CoA carboxylase alpha subunit: TQ38_011155; propionyl-CoA carboxylase beta subunit: TQ38_011185.
(2) (S)-Methylmalonyl-CoA <=> (R)-Methylmalonyl-CoA. (R)-Methylmalonyl-CoA <=> (S)-Methylmalonyl-CoA (R02765, EC 5.1.99.1). Catalysed by methylmalonyl-CoA/ethylmalonyl-CoA epimerase: mce (TQ38_011175).
(3) (R)-Methylmalonyl-CoA <=> Succinyl-CoA (R00833, EC 5.4.99.2). Catalysed by methylmalonyl-CoA mutase: TQ38_011170.

Leucine degradation, leucine => acetoacetate + acetyl-CoA (module M00036, partly present)
(1) L-Leucine <=> 4-Methyl-2-oxopentanoate. L-Leucine + 2-Oxoglutarate <=> 4-Methyl-2-oxopentanoate + L-Glutamate (R01090, EC 2.6.1.42). Catalysed by branched-chain amino acid aminotransferase: TQ38_011925, TQ38_020040.
(2) 4-Methyl-2-oxopentanoate + Enzyme N6-(lipoyl)lysine => [Dihydrolipoyllysine-residue (2-methylpropanoyl)transferase] S-(3-methylbutanoyl)dihydrolipoyllysine. 4-Methyl-2-oxopentanoate + Thiamin diphosphate <=> 3-Methyl-1-hydroxybutyl-ThPP + CO2 (R07601, EC 1.2.4.4). Catalysed by 2-oxoisovalerate dehydrogenase E1 component subunit alpha: TQ38_007635, TQ38_019920, TQ38_019965; 2-oxoisovalerate dehydrogenase E1 component subunit beta: TQ38_007640, TQ38_019915, TQ38_019960. Then: 3-Methyl-1-hydroxybutyl-ThPP + Enzyme N6-(lipoyl)lysine <=> [Dihydrolipoyllysine-residue (2-methylpropanoyl)transferase] S-(3-methylbutanoyl)dihydrolipoyllysine + Thiamin diphosphate (R07602, EC 1.2.4.4). Catalysed by 2-oxoisovalerate dehydrogenase E1 component subunit alpha: TQ38_007635, TQ38_019920, TQ38_019965; 2-oxoisovalerate dehydrogenase E1 component subunit beta: TQ38_007640, TQ38_019915, TQ38_019960.
(3) [Dihydrolipoyllysine-residue (2-methylpropanoyl)transferase] S-(3-methylbutanoyl)dihydrolipoyllysine => 3-Methylbutanoyl-CoA + Enzyme N6-(dihydrolipoyl)lysine. 3-Methylbutanoyl-CoA + Enzyme N6-(dihydrolipoyl)lysine <=> CoA + [Dihydrolipoyllysine-residue (2-methylpropanoyl)transferase] S-(3-methylbutanoyl)dihydrolipoyllysine (R04097, EC 2.3.1.168). Catalysed by 2-oxoisovalerate dehydrogenase E2 component (dihydrolipoyl transacylase): TQ38_007645, TQ38_019910, TQ38_019955.
(4) Enzyme N6-(dihydrolipoyl)lysine => Enzyme N6-(lipoyl)lysine. Enzyme N6-(dihydrolipoyl)lysine + NAD+ <=> Enzyme N6-(lipoyl)lysine + NADH + H+ (R07618, EC 1.8.1.4). Catalysed by dihydrolipoyl dehydrogenase: lpdA (TQ38_009595), lpdA (TQ38_013365), lpdA (TQ38_019905), lpdA (TQ38_019950).
(5) From the product of step 3: 3-Methylbutanoyl-CoA => 3-Methylcrotonyl-CoA. 3-Methylbutanoyl-CoA + FAD <=> 3-Methylcrotonyl-CoA + FADH2 (R04095, EC 1.3.8.4, 1.3.8.7). Catalysed by acyl-CoA dehydrogenase: TQ38_005865, TQ38_015250, TQ38_024500, TQ38_027030, TQ38_027370; isovaleryl-CoA dehydrogenase: TQ38_011025, TQ38_019895.
(6) 3-Methylcrotonyl-CoA => 3-Methylglutaconyl-CoA. ATP + 3-Methylcrotonyl-CoA + HCO3- <=> ADP + Orthophosphate + 3-Methylglutaconyl-CoA (R04138, EC 6.4.1.4). Catalysed by 3-methylcrotonyl-CoA carboxylase alpha subunit: TQ38_000745; 3-methylcrotonyl-CoA carboxylase beta subunit: TQ38_000735.
(7) 3-Methylglutaconyl-CoA <=> (S)-3-Hydroxy-3-methylglutaryl-CoA. Reaction R02085.
(8) (S)-3-Hydroxy-3-methylglutaryl-CoA => Acetoacetate. (S)-3-Hydroxy-3-methylglutaryl-CoA <=> Acetyl-CoA + Acetoacetate (R01360, EC 4.1.3.4). Catalysed by hydroxymethylglutaryl-CoA lyase: TQ38_023505, TQ38_025720.

Further reactions
- L-Leucine <=> 4-Methyl-2-oxopentanoate. L-Leucine + H2O + NAD+ <=> 4-Methyl-2-oxopentanoate + Ammonia + NADH + H+ (R01088, EC 1.4.1.9). Catalysed by leucine dehydrogenase: TQ38_012850, TQ38_019680, TQ38_019975.
- 3-Methyl-2-oxobutanoic acid + Thiamin diphosphate => 2-Methyl-1-hydroxypropyl-ThPP. 3-Methyl-2-oxobutanoic acid + Thiamin diphosphate <=> 2-Methyl-1-hydroxypropyl-ThPP + CO2 (R07599, EC 1.2.4.4). Catalysed by 2-oxoisovalerate dehydrogenase E1 component subunit alpha: TQ38_007635, TQ38_019920, TQ38_019965; 2-oxoisovalerate dehydrogenase E1 component subunit beta: TQ38_007640, TQ38_019915, TQ38_019960.
- 2-Methyl-1-hydroxypropyl-ThPP + Enzyme N6-(lipoyl)lysine <=> [Dihydrolipoyllysine-residue (2-methylpropanoyl)transferase] S-(2-methylpropanoyl)dihydrolipoyllysine + Thiamin diphosphate (R07600, EC 1.2.4.4). Catalysed by 2-oxoisovalerate dehydrogenase E1 component subunit alpha: TQ38_007635, TQ38_019920, TQ38_019965; 2-oxoisovalerate dehydrogenase E1 component subunit beta: TQ38_007640, TQ38_019915, TQ38_019960.
- (S)-3-Methyl-2-oxopentanoic acid + Thiamin diphosphate => 2-Methyl-1-hydroxybutyl-ThPP. (S)-3-Methyl-2-oxopentanoic acid + Thiamin diphosphate <=> 2-Methyl-1-hydroxybutyl-ThPP + CO2 (R07603, EC 1.2.4.4). Catalysed by 2-oxoisovalerate dehydrogenase E1 component subunit alpha: TQ38_007635, TQ38_019920, TQ38_019965; 2-oxoisovalerate dehydrogenase E1 component subunit beta: TQ38_007640, TQ38_019915, TQ38_019960.
- Enzyme N6-(lipoyl)lysine + 2-Methyl-1-hydroxybutyl-ThPP => [Dihydrolipoyllysine-residue (2-methylpropanoyl)transferase] S-(2-methylbutanoyl)dihydrolipoyllysine + Thiamin diphosphate. 2-Methyl-1-hydroxybutyl-ThPP + Enzyme N6-(lipoyl)lysine <=> [Dihydrolipoyllysine-residue (2-methylpropanoyl)transferase] S-(2-methylbutanoyl)dihydrolipoyllysine + Thiamin diphosphate (R07604, EC 1.2.4.4). Catalysed by 2-oxoisovalerate dehydrogenase E1 component subunit alpha: TQ38_007635, TQ38_019920, TQ38_019965; 2-oxoisovalerate dehydrogenase E1 component subunit beta: TQ38_007640, TQ38_019915, TQ38_019960.
- [Dihydrolipoyllysine-residue (2-methylpropanoyl)transferase] S-(2-methylbutanoyl)dihydrolipoyllysine => (S)-2-Methylbutanoyl-CoA + Enzyme N6-(dihydrolipoyl)lysine. (S)-2-Methylbutanoyl-CoA + Enzyme N6-(dihydrolipoyl)lysine <=> CoA + [Dihydrolipoyllysine-residue (2-methylpropanoyl)transferase] S-(2-methylbutanoyl)dihydrolipoyllysine (R03174, EC 2.3.1.168). Catalysed by 2-oxoisovalerate dehydrogenase E2 component (dihydrolipoyl transacylase): TQ38_007645, TQ38_019910, TQ38_019955.
- (S)-2-Methylbutanoyl-CoA => 2-Methylbut-2-enoyl-CoA. (S)-2-Methylbutanoyl-CoA + Acceptor <=> 2-Methylbut-2-enoyl-CoA + Reduced acceptor (R03172, EC 1.3.8.7). Catalysed by acyl-CoA dehydrogenase: TQ38_005865, TQ38_015250, TQ38_024500, TQ38_027030, TQ38_027370.
- 2-Methylbut-2-enoyl-CoA => (2S,3S)-3-Hydroxy-2-methylbutanoyl-CoA. (2S,3S)-3-Hydroxy-2-methylbutanoyl-CoA <=> 2-Methylbut-2-enoyl-CoA + H2O (R04204, EC 4.2.1.17). Catalysed by enoyl-CoA hydratase: TQ38_006900.
- 2-Methylacetoacetyl-CoA => Propanoyl-CoA + Acetyl-CoA. Propanoyl-CoA + Acetyl-CoA <=> CoA + 2-Methylacetoacetyl-CoA (R00927, EC 2.3.1.16). Catalysed by acetyl-CoA acyltransferase: TQ38_027195, TQ38_012865, TQ38_024515, TQ38_027235.
- Acetyl-CoA <=> Acetoacetyl-CoA. 2 Acetyl-CoA <=> CoA + Acetoacetyl-CoA (R00238, EC 2.3.1.16, 2.3.1.9). Catalysed by acetyl-CoA C-acetyltransferase: TQ38_008195, TQ38_010715, TQ38_011180, TQ38_023000, TQ38_026785, TQ38_027195, TQ38_027525, TQ38_028120; acetyl-CoA acyltransferase: TQ38_027195, TQ38_012865, TQ38_024515, TQ38_027235.
- [Dihydrolipoyllysine-residue (2-methylpropanoyl)transferase] S-(2-methylpropanoyl)dihydrolipoyllysine => 2-Methylpropanoyl-CoA + Enzyme N6-(dihydrolipoyl)lysine. 2-Methylpropanoyl-CoA + Enzyme N6-(dihydrolipoyl)lysine <=> CoA + [Dihydrolipoyllysine-residue (2-methylpropanoyl)transferase] S-(2-methylpropanoyl)dihydrolipoyllysine (R02662, EC 2.3.1.168). Catalysed by 2-oxoisovalerate dehydrogenase E2 component (dihydrolipoyl transacylase): TQ38_007645, TQ38_019910, TQ38_019955.
- 2-Methylpropanoyl-CoA => 2-Methylprop-2-enoyl-CoA. 2-Methylpropanoyl-CoA + Acceptor <=> 2-Methylprop-2-enoyl-CoA + Reduced acceptor (R02661, EC 1.3.8.7). Catalysed by acyl-CoA dehydrogenase: TQ38_005865, TQ38_015250, TQ38_024500, TQ38_027030, TQ38_027370.
- 2-Methylprop-2-enoyl-CoA => (S)-3-Hydroxyisobutyryl-CoA. 2-Methylprop-2-enoyl-CoA + H2O <=> (S)-3-Hydroxyisobutyryl-CoA (R04224, EC 4.2.1.17). Catalysed by enoyl-CoA hydratase: TQ38_006900.
- (S)-3-Hydroxyisobutyrate <=> (S)-Methylmalonate semialdehyde. (S)-3-Hydroxyisobutyrate + NAD+ <=> (S)-Methylmalonate semialdehyde + NADH + H+ (R05066, EC 1.1.1.31). Catalysed by 3-hydroxyisobutyrate dehydrogenase: mmsB (TQ38_006905), TQ38_014130.
- (S)-Methylmalonate semialdehyde => Methylmalonate. (S)-Methylmalonate semialdehyde + NAD+ + H2O <=> Methylmalonate + NADH + H+ (R03869, EC 1.2.1.3). Catalysed by aldehyde dehydrogenase (NAD+): TQ38_004985, TQ38_010770, TQ38_015265, TQ38_017455, TQ38_026640.
- 3-Methylcrotonyl-CoA <=> 3-Hydroxyisovaleryl-CoA. 3-Hydroxyisovaleryl-CoA <=> 3-Methylcrotonyl-CoA + H2O (R04137, EC 4.2.1.17). Catalysed by enoyl-CoA hydratase: TQ38_006900.
- Acetoacetate <=> Acetoacetyl-CoA. Succinyl-CoA + Acetoacetate <=> Succinate + Acetoacetyl-CoA (R00410, EC 2.8.3.5). Catalysed by 3-oxoacid CoA-transferase subunit A: TQ38_001760; 3-oxoacid CoA-transferase subunit B: TQ38_001755.
- L-Valine <=> 3-Methyl-2-oxobutanoic acid. L-Valine + 2-Oxoglutarate <=> 3-Methyl-2-oxobutanoic acid + L-Glutamate (R01214, EC 2.6.1.42). Catalysed by branched-chain amino acid aminotransferase: TQ38_011925, TQ38_020040.
- L-Valine <=> 3-Methyl-2-oxobutanoic acid. L-Valine + H2O + NAD+ <=> 3-Methyl-2-oxobutanoic acid + Ammonia + NADH + H+ (R01434, EC 1.4.1.9). Catalysed by leucine dehydrogenase: TQ38_012850, TQ38_019680, TQ38_019975.
- L-Isoleucine <=> (S)-3-Methyl-2-oxopentanoic acid. L-Isoleucine + 2-Oxoglutarate <=> (S)-3-Methyl-2-oxopentanoic acid + L-Glutamate (R02199, EC 2.6.1.42). Catalysed by branched-chain amino acid aminotransferase: TQ38_011925, TQ38_020040.
- L-3-Aminoisobutanoate <=> (S)-Methylmalonate semialdehyde. L-3-Aminoisobutanoate + 2-Oxoglutarate <=> (S)-Methylmalonate semialdehyde + L-Glutamate (R04188, EC 2.6.1.22). Catalysed by 4-aminobutyrate aminotransferase / (S)-3-amino-2-methylpropionate transaminase / 5-aminovalerate transaminase: gabT (TQ38_020145).

Modules complete in this genome
- Propanoyl-CoA metabolism, propanoyl-CoA => succinyl-CoA (M00741)
